AGORA2 Staphylococcus aureus M1311: Propanoate metabolism
Organism: Staphylococcus aureus M1311
5 reactions and 7 genes.

- Acetoacetate + ATP + Coenzyme A -> Acetoacetyl-CoA + AMP + Diphosphate in the cytosol. Acetoacetyl Coenzyme A:Acetate Coa-Transferase (EC 6.2.1.16), encoded by unknown gene and (U7O_RS05530 or U7O_RS05765 or U7O_RS16935). Rhea 16120; KEGG R01357; MetaNetX MNXR95136.
- 2-Oxobutanoate + Coenzyme A -> Formate + Propanoyl-CoA in the cytosol. 2-Oxobutanoate formate lyase (EC 2.3.1.54), encoded by U7O_RS05575. MetaNetX MNXR3938.
- hydrogenphosphate + Propanoyl-CoA -> Coenzyme A + Propanoyl phosphate in the cytosol. Phosphate acetyltransferase (EC 2.3.1.8), encoded by U7O_RS16870. MetaNetX MNXR4501.
- ADP + Propanoyl phosphate <-> ATP + Propionate in the cytosol. Propionate kinase (EC 2.7.2.1), encoded by U7O_RS11800. MetaNetX MNXR4375.
- ATP + Coenzyme A + Propionate -> ADP + hydrogenphosphate + Propanoyl-CoA in the cytosol. Acetate Coenzyme A Ligase (ADP-Forming) (EC 6.2.1.13), encoded by unknown gene and U7O_RS11690. MetaNetX MNXR95221.